# Degradation of aromatic compounds - Vibrio sp. HB236076
KEGG pathway vih01220
Organism: Vibrio sp. HB236076 (Prokaryotes > Bacteria > other Gammaproteobacteria > Vibrio)
Genes are placed on KEGG's reference pathway by orthology. The organism may not use every step.
Only part of this genome's gene assignments is listed here.
Class: Pathway map

Microorganisms are known to be capable of degrading diverse chemical substances including man-made chemicals in the environment that are mostly aromatic compounds. This diagram illustrates combination patterns of reaction modules for biodegradation of aromatic compounds, consisting of three main types of ring dihydroxylation modules, followed by meta- or ortho-cleavage modules, together with an optional preprocessing module for converting methyl group to carboxyl group on the aromatic ring.

## Reactions
Acetaldehyde => Acetyl-CoA. Acetaldehyde + CoA + NAD+ <=> Acetyl-CoA + NADH + H+ (R00228, EC 1.2.1.10). Catalysed by acetaldehyde dehydrogenase / alcohol dehydrogenase: adhE (AB0763_08700).
1-Hydroxymethylnaphthalene => 1-Naphthaldehyde. 1-Hydroxymethylnaphthalene + NAD+ <=> 1-Naphthaldehyde + NADH + H+ (R06917, EC 1.1.1.1). Catalysed by S-(hydroxymethyl)glutathione dehydrogenase / alcohol dehydrogenase: AB0763_14695; acetaldehyde dehydrogenase / alcohol dehydrogenase: adhE.
(2-Naphthyl)methanol => 2-Naphthaldehyde. (2-Naphthyl)methanol + NAD+ <=> 2-Naphthaldehyde + NADH + H+ (R06927, EC 1.1.1.1). Catalysed by S-(hydroxymethyl)glutathione dehydrogenase / alcohol dehydrogenase: AB0763_14695; acetaldehyde dehydrogenase / alcohol dehydrogenase: adhE.
